Pathway: Biosynthesis of various plant secondary metabolites - Rhodococcus sp. ZPP
KEGG pathway rhzp00999
Organism: Rhodococcus sp. ZPP (Prokaryotes > Bacteria > Actinomycetota > Rhodococcus)
Genes are placed on KEGG's reference pathway by orthology. The organism may not use every step.
Only part of this genome's gene assignments is listed here.
Class: Metabolism > Biosynthesis of other secondary metabolites

[Reactions]
* cis-beta-D-Glucosyl-2-hydroxycinnamate => cis-2-Hydroxycinnamate. cis-beta-D-Glucosyl-2-hydroxycinnamate + H2O <=> cis-2-Hydroxycinnamate + D-Glucose (R04998, EC 3.2.1.21). Catalysed by beta-glucosidase: HYG77_02760.
